glyoxylate assimilation in an organism or community that the file does not name
Subsystem of GCA_900537995.1 (dienerlab/2026_strain_course), a genome-scale metabolic model of an organism or community that the file does not name. It holds 4 reactions and 2 genes.

1. 3-Hydroxypropionyl-CoA hydro-lyase, EC 4.2.1.116
   3-Hydroxypropanoyl-CoA <=> H2O + Acrylyl-CoA  (cytosol)

2. Acetyl-CoA carbon-dioxide ligase, EC 2.1.3.15
   Acetyl-CoA + carboxybiotin => Malonyl-CoA + BIOT  (cytosol)
   Genes: LR027880_1_315

3. biotin-carboxyl-carrier-protein:carbon-dioxide ligase (ADP-forming), EC 6.3.4.14
   ATP + H2CO3 + Holo-[carboxylase] => Phosphate + H+ + ADP + Carboxybiotin-carboxyl-carrier protein  (cytosol)
   Genes: LR027880_1_3952

4. Acetyl-CoA:carbon-dioxide ligase (ADP-forming), EC 2.1.3.15
   Acetyl-CoA + Carboxybiotin-carboxyl-carrier protein => Malonyl-CoA + Holo-[carboxylase]  (cytosol)
   Genes: LR027880_1_315

Genes: LR027880_1_315, LR027880_1_3952